Lipopolysaccharide biosynthesis in Bacillus cereus BAG3O 1
Subsystem of AGORA2 Bacillus cereus BAG3O 1, a genome-scale metabolic model of Bacillus cereus BAG3O 1, version 2.01. It holds 4 reactions and 5 genes.

- D-Glycero-D-manno-heptose 1,7-bisphosphate + Water → D-Glycero-D-manno-heptose 1-phosphate + hydrogenphosphate in the cytosol. D-glycero-D-manno-heptose 1,7-bisphosphate phosphatase (EC 3.1.3.82, 3.1.3.83), encoded by KQ1_RS10845.
- ADP-L-glycero-D-manno-heptose + glucosyl-glucosyl-galactosyl-glucosyl-inner core oligosaccharide lipid A → ADP + core oligosaccharide lipid A + proton in the cytosol. heptosyltransferase IV (LPS core synthesis) (EC 2.4.1.56), encoded by KQ1_RS14040.
- CTP + 3-Deoxy-D-manno-2-octulosonate → CMP-3-deoxy-D-manno-octulosonate + Diphosphate in the cytosol. 3-deoxy-manno-octulosonate cytidylyltransferase (EC 2.7.7.38), encoded by KQ1_RS19110 or WP_016086608.1.
- dTDP-4-dehydro-6-deoxy-L-mannose(2-) + proton + Nicotinamide adenine dinucleotide phosphate - reduced ⇌ dTDP-L-rhamnose + Nicotinamide adenine dinucleotide phosphate in the cytosol. dTDP-4-dehydrorhamnose reductase, reversible (EC 1.1.1.133), encoded by KQ1_RS05900 or KQ1_RS05900.

Genes: KQ1_RS10845, KQ1_RS14040, KQ1_RS19110, WP_016086608.1, KQ1_RS05900